Drug metabolism - cytochrome P450 in Lactiplantibacillus plantarum
Subsystem of Lactobacillus plantarum strain Nizo2256 (Tjmoutinho/Lactobacillus), a genome-scale metabolic model of Lactiplantibacillus plantarum. It holds 3 reactions and 5 genes.
The model file names no subsystems; reactions are grouped by the subsystem or pathway that their identifiers have in BiGG, VMH, KEGG or MetaCyc, so a group may be only a fragment of its pathway.

reaction | equation | compartment | EC | gene rule | PMID
rxn11838_c: 4-hydroxy-5-phenyltetrahydro-1,3-oxazin-2-one:NAD+ oxidoreductase | NAD + 4-Hydroxy-5-phenyltetrahydro-1,3-oxazin-2-one ⇌ NADH + H+ + 5-Phenyl-1,3-oxazinane-2,4-dione | cytosol | 1.1.1.1 | 1590_._227_._peg_._1300 or 1590_._227_._peg_._1387 or 1590_._227_._peg_._1444 or 1590_._227_._peg_._2724 or 1590_._227_._peg_._719 | -
rxn11809_c: alcophosphamide:NAD+ oxidoreductase | NADH + H+ + Aldophosphamide ⇌ NAD + Alcophosphamide | cytosol | 1.1.1.1 | 1590_._227_._peg_._1300 or 1590_._227_._peg_._1387 or 1590_._227_._peg_._1444 or 1590_._227_._peg_._2724 or 1590_._227_._peg_._719 | -
rxn11834_c: 2-phenyl-1,3-propanediol monocarbamate:NAD+ oxidoreductase | NAD + 2-Phenyl-1,3-propanediol monocarbamate ⇌ NADH + H+ + 3-Carbamoyl-2-phenylpropionaldehyde | cytosol | 1.1.1.1 | 1590_._227_._peg_._1300 or 1590_._227_._peg_._1387 or 1590_._227_._peg_._1444 or 1590_._227_._peg_._2724 or 1590_._227_._peg_._719 | -

Genes: 1590_._227_._peg_._1300, 1590_._227_._peg_._1387, 1590_._227_._peg_._1444, 1590_._227_._peg_._2724, 1590_._227_._peg_._719